Model Exported from COBRA Toolbox (hongzhonglu/yeast_GEM_multi_omics_analysis): Arginine and proline metabolism
Organism: Saccharomyces cerevisiae S288C
24 reactions and 13 genes.

1. adenosylmethionine decarboxylase
   H+ + S-adenosyl-L-methionine → CO2 + S-adenosylmethioninamine  (cytoplasm)
   Genes: SPE2

2. spermidine synthase
   putrescine + S-adenosylmethioninamine → 5'-S-methyl-5'-thioadenosine + H+ + spermidine  (cytoplasm)
   Genes: SPE3

3. deoxyhypusine synthase, cytosolic/mitochondrial
   H2O + spermidine + ubiquinone-6 → 4-aminobutanal + trimethylenediamine + ubiquinol-6  (cytoplasm)
   Genes: DYS1

4. 4-Aminobutyraldehyde:NAD+ oxidoreductase
   4-aminobutanal + H2O + NADP(+) ⇌ gamma-aminobutyrate + 2 H+ + NADPH  (cytoplasm)
   Genes: HFD1
   Note: added after new annotation (PR #142)

5. 4-aminobutanal:NAD+ 1-oxidoreductase; 4-aminobutyraldehyde:NAD+ oxidoreductase
   4-aminobutanal + H2O + NAD → gamma-aminobutyrate + 2 H+ + NADH  (cytoplasm)
   Genes: HFD1
   Note: added after new annotation (PR #142)

6. spermine synthase
   S-adenosylmethioninamine + spermidine → 5'-S-methyl-5'-thioadenosine + H+ + spermine  (cytoplasm)
   Genes: SPE4

7. poylamine oxidase
   H2O + oxygen + spermine → 3-aminopropanal + hydrogen peroxide + spermidine  (cytoplasm)
   Genes: FMS1

8. spermidine acetyltransferase
   acetyl-CoA + spermidine → CoA + H+ + N(1)-acetylspermidine  (cytoplasm)

9. L-1-pyrroline-3-hydroxy-5-carboxylate dehydrogenase
   1-pyrroline-3-hydroxy-5-carboxylic acid + 2 H2O + NAD ⇌ erythro-4-hydroxy-L-glutamic acid + H+ + NADH  (cytoplasm)
   Genes: PUT2

10. L-4-hydroxyglutamate semialdehyde dehydrogenase
   H2O + L-4-hydroxyglutamic semialdehyde + NAD ⇌ erythro-4-hydroxy-L-glutamic acid + 2 H+ + NADH  (cytoplasm)
   Genes: PUT2

11. L-erythro-4-hydroxyglutamate:2-oxoglutarate aminotransferase
   2-oxoglutarate + erythro-4-hydroxy-L-glutamic acid → 4-hydroxy-2-oxoglutarate + L-glutamate  (cytoplasm)
   Genes: AAT2

12. glutamate 5-kinase
   ATP + L-glutamate → ADP + L-gamma-glutamyl phosphate  (cytoplasm)
   Genes: PRO1

13. glutamate-5-semialdehyde dehydrogenase
   H+ + L-gamma-glutamyl phosphate + NADPH → L-glutamic 5-semialdehyde + NADP(+) + phosphate  (cytoplasm)
   Genes: PRO2

14. L-glutamate 5-semialdehyde dehydratase
   L-glutamic 5-semialdehyde ⇌ 1-pyrroline-5-carboxylate + H+ + H2O  (cytoplasm)

15. pyrroline-5-carboxylate reductase
   1-pyrroline-5-carboxylate + 2 H+ + NADPH → L-proline + NADP(+)  (cytoplasm)
   Genes: PRO3

16. L-erythro-4-hydroxyglutamate:2-oxoglutarate aminotransferase
   2-oxoglutarate + erythro-4-hydroxy-L-glutamic acid → 4-hydroxy-2-oxoglutarate + L-glutamate  (cytoplasm)
   Genes: AAT2

17. ornithine decarboxylase
   H+ + ornithine → CO2 + putrescine  (cytoplasm)
   Genes: SPE1

18. ornithine transaminase
   2-oxoglutarate + ornithine → L-glutamate + L-glutamic 5-semialdehyde  (cytoplasm)
   Genes: CAR2

19. L-1-pyrroline-3-hydroxy-5-carboxylate spontaneous conversion to L-4-hydroxyglutamate semialdehyde
   1-pyrroline-3-hydroxy-5-carboxylic acid + H+ + H2O → L-4-hydroxyglutamic semialdehyde  (cytoplasm)

20. N4-Acetylaminobutanal:NAD+ oxidoreductase
   H2O + NAD + N4-Acetylaminobutanal ⇌ 2 H+ + NADH + 4-Acetamidobutanoate  (cytoplasm)
   Genes: HFD1
   Note: added after new annotation (PR #142)

21. R07420
   N-phosphocreatine → phosphate + creatinine  (cytoplasm)

22. ATP:L-arginine Nomega-phosphotransferase
   ADP + H+ + N(omega)-phospho-L-arginine ⇌ ATP + L-arginine  (cytoplasm)

23. L-hydroxyproline reductase (NADP)
   1-pyrroline-3-hydroxy-5-carboxylic acid + 2 H+ + NADPH → NADP(+) + trans-4-hydroxy-L-proline  (cytoplasm)
   Genes: PRO3

24. trans-4-hydroxy-L-proline dehydrogenase
   NAD + trans-4-hydroxy-L-proline ⇌ 1-pyrroline-3-hydroxy-5-carboxylic acid + 2 H+ + NADH  (cytoplasm)
   Genes: PRO3
   Note: New rxns from databases curation (PR #304)